AGORA2 Clostridium botulinum F str 230613: Arginine and proline metabolism
Organism: Clostridium botulinum F str 230613
24 reactions and 38 genes.

1. 1-Pyrroline-4-hydroxy-2-carboxylate aminohydrolase (decyclizing) (1P4H2CBXLAH), EC 3.5.4.22
   1-Pyrroline-4-hydroxy-2-carboxylate + H2O + H+ <-> 2,5-Dioxopentanoate + Ammonium  (cytosol)
   Genes: g.3249.peg.2836

2. 5-deoxyadenosine nuclosidase (5DOAN)
   5-Deoxyadenosine + H2O -> 5-deoxyribose + Adenine  (cytosol)

3. Adenosylmethionine Decarboxylase (ADMDCr), EC 4.1.1.50
   S-Adenosyl-L-methionine + H+ <-> S-Adenosylmethioninamine + CO2  (cytosol)
   Genes: g.3249.peg.2380

4. Arginine deiminase (ARGDA), EC 3.5.3.6
   L-arginine + H2O -> L-citrulline + Ammonium  (cytosol)
   Genes: ((g.3249.peg.435 or g.3249.peg.3236)) or ((g.3249.peg.3236 or g.3249.peg.435))

5. arginine decarboxylase (ARGDC), EC 4.1.1.19
   L-arginine + H+ -> agmatinium(2+) + CO2  (cytosol)
   Genes: g.3249.peg.2641

6. Agmantine deiminase (AGMD), EC 3.5.3.12
   agmatinium(2+) + H2O -> N-Carbamoylputrescine + Ammonium  (cytosol)
   Genes: g.3249.peg.3520

7. Carbamate kinase (CBMK)
   ATP + CO2 + Ammonium -> ADP + Carbamoyl phosphate + 2 H+  (cytosol)
   Genes: g.3249.peg.1958

8. N-acetylornithine carbamoyltransferase (ACOCT), EC 2.1.3.9
   N(2)-acetyl-L-ornithine + Carbamoyl phosphate -> N-Acetyl-L-citrulline + phosphate  (cytosol)
   Genes: 758678.3.peg.2732 or 758678.3.peg.3050

9. L-Erythro-4-Hydroxyglutamate:2-Oxoglutarate Aminotransferase (EHGLAT), EC 2.6.1.1
   2-Oxoglutarate + erythro-4-hydroxy-L-glutamate(1-) -> 4-hydroxy-2-oxoglutarate(2-) + L-glutamate  (cytosol)
   Genes: g.3249.peg.1160 or g.3249.peg.3421 or g.3249.peg.3151 or g.3249.peg.1057 or g.3249.peg.769 or g.3249.peg.773 or g.3249.peg.1215 or g.3249.peg.2672 or g.3249.peg.1185 or g.3249.peg.215

10. 2-dehydro-3-deoxy-phosphogluconate aldolase (DDPGA), EC 4.1.2.14
   4-hydroxy-2-oxoglutarate(2-) <-> glyoxylate + Pyruvate  (cytosol)
   Genes: ((g.3249.peg.2810) and (g.3249.peg.2810)) or ((g.3249.peg.2810))

11. ornithine transacetylase (ORNTAC), EC 2.3.1.35
   N(2)-acetyl-L-ornithine + L-glutamate <-> N-acetyl-L-glutamate(2-) + Ornithine  (cytosol)
   Genes: 758678.3.3045.peg

12. ornithine cyclodeaminase (ORNCD), EC 4.3.1.12
   Ornithine -> Ammonium + L-proline  (cytosol)
   Genes: 758678.3.2712.peg

13. L-ProlineNADP+ 5-oxidoreductase (P5CRyr), EC 1.5.1.2
   NADP+ + L-proline <-> 1-Pyrroline-5-carboxylate + 2 H+ + NADPH  (cytosol)
   Genes: 758678.3.peg.3449

14. L-ProlineNAD+ 5-Oxidoreductase (PRO1x), EC 1.5.1.2, 1.5.99.8
   NAD+ + L-proline -> 1-Pyrroline-5-carboxylate + 2 H+ + NADH  (cytosol)
   Genes: g.3249.peg.2000

15. proline racemase (PROLR), EC 5.1.1.4
   L-proline <-> D-proline  (cytosol)
   Genes: g.3249.peg.1091

16. 5-Aminopentanoate:lipoate oxidoreductase (cyclizing) (5APTLPO), EC 1.4.1.12, 1.21.4.1
   5-Aminopentanoate + Lipoate <-> dihydrolipoate + H+ + D-proline  (cytosol)
   Genes: ((g.3249.peg.3858 or g.3249.peg.1018 or g.3249.peg.1430)) or ((g.3249.peg.1658 or g.3249.peg.1254 or g.3249.peg.1008 or g.3249.peg.1996 or g.3249.peg.3687 or g.3249.peg.1651)) or ((g.3249.peg.1254 or g.3249.peg.1008 or g.3249.peg.3687 or g.3249.peg.1651 or g.3249.peg.1996 or g.3249.peg.1658))

17. D-proline reductase (PRO_DR), EC 1.21.4.1
   H+ + NADH + D-proline -> 5-Aminopentanoate + NAD+  (cytosol)

18. gamma-glutamyl-gamma aminobutyric acid dehydrogenase (GGGABADr), EC 1.2.1.-
   gamma-glutamyl-gamma-butyraldehyde + H2O + NADP+ <-> gamma-glutamyl-gamma aminobutyric acid + 2 H+ + NADPH  (cytosol)
   Genes: g.3249.peg.2896

19. Gamma-glutamyl-gamma aminobutyric acid dehydrogenase, NAD (GGGABARr), EC 1.2.1.-
   gamma-glutamyl-gamma-butyraldehyde + H2O + NAD+ <-> gamma-glutamyl-gamma aminobutyric acid + 2 H+ + NADH  (cytosol)
   Genes: g.3249.peg.2896

20. methylthioadenosine nucleosidase (MTAN), EC 3.2.2.16
   5-Methylthioadenosine + H2O -> 5-Methylthio-D-ribose + Adenine  (cytosol)
   Genes: (g.3249.peg.417) and (g.3249.peg.417)

21. 5-methylthioribose kinase (MTRK), EC 2.7.1.100
   5-Methylthio-D-ribose + ATP -> 5-Methylthio-5-deoxy-D-ribose 1-phosphate + ADP + H+  (cytosol)
   Genes: g.3249.peg.494

22. 5-Methylthioribose-1-Phosphate Isomerase (MTRI), EC 5.3.1.23
   5-Methylthio-5-deoxy-D-ribose 1-phosphate <-> 5-Methylthio-5-deoxy-D-ribulose 1-phosphate  (cytosol)
   Genes: g.3249.peg.469

23. Succinylarginine dihydrolase (SADH), EC 2.6.1.69
   2 H2O + 2 H+ + N2-Succinyl-L-arginine -> CO2 + 2 Ammonium + N2-Succinyl-L-ornithine  (cytosol)
   Genes: g.3249.peg.435 or g.3249.peg.3236

24. urease (UREA), EC 3.5.1.5
   H2O + 2 H+ + Urea -> CO2 + 2 Ammonium  (cytosol)